One subsystem of PlantCoreMetabolism v1.3.0 (sshameer/Sorghum), a genome-scale metabolic model of Zea mays: 4 reactions and 9 genes.

1. OROPRIBTRANS-RXN:Orotate phosphoribosyltransferase, EC 2.4.2.10
   0.35 H+ + Orotate + 0.8 PRPP + 0.2 aPRPP → 0.55 PPi + OROTIDINE-5-PHOSPHATE + 0.45 bPPI  (plastid)
   Genes: Zm00001d011436 or Zm00001d042090 or Zm00001d037208 or Zm00001d042088 or Zm00001d011855

2. OROTPDECARB-RXN:Orotidine-5'-phosphate decarboxylase, EC 4.1.1.23
   OROTIDINE-5-PHOSPHATE + H+ → UMP + CARBON-DIOXIDE  (plastid)
   Genes: Zm00001d042088 or Zm00001d042090 or Zm00001d011855 or Zm00001d037208 or Zm00001d011436

3. ASPCARBTRANS-RXN:Aspartate carbamoyltransferase, EC 2.1.3.2
   L-ASPARTATE + CARBAMOYL-P → CARBAMYUL-L-ASPARTATE + Pi + H+  (plastid)
   Genes: Zm00001d050187 or Zm00001d024203

4. DIHYDROOROT-RXN:Dihydroorotase, EC 3.5.2.3
   CARBAMYUL-L-ASPARTATE + H+ → H2O + DI-H-OROTATE  (plastid)
   Genes: Zm00001d048910 or Zm00001d043445

Subsystem: uridine-5'-phosphatebiosynthesis